A KEGG organism pathway
Organism: Bifidobacterium longum NCC2705 (Prokaryotes > Bacteria > Actinomycetota > Bifidobacterium)
The steps and any description are KEGG's general ones. This genome's genes are matched to them by orthology.

Genes:
BL1442: possible peptidyl-prolyl cis-trans isomerase [K03767; EC 5.2.1.8]

Name of this pathway: Viral life cycle - HIV-1 - Bifidobacterium longum NCC2705
KEGG pathway blo03250
Class: Genetic Information Processing > Information processing in viruses
